Reactions with no subsystem in Salmonella enterica subsp. enterica serovar Typhimurium str. LT2 (part 4 of 5)
Subsystem of Salmonella_typhimurium_LT2_SEED_model (yw595/SEED), a genome-scale metabolic model of Salmonella enterica subsp. enterica serovar Typhimurium str. LT2. It holds 789 reactions and 532 genes.

reaction | equation | compartment | EC | gene rule | PMID
rxn05411: 4-methyl-3-hydroxy-pentanoyl-ACP hydro-lyase | 4-methyl-3-hydroxy-pentanoyl-ACP ⇌ H2O + 4-methyl-trans-pent-2-enoyl-ACP | cytosol | 4.2.1.0 | peg.225 | -
rxn05445: 4-methyl-trans-pent-2-enoyl-ACP:NAD+ oxidoreductase (A-specific) | NADH + H+ + 4-methyl-trans-pent-2-enoyl-ACP → NAD + 4-methyl-pentanoyl-ACP | cytosol | 1.3.1.0 | peg.1646 | -
rxn05413: 4-methyl-pentanoyl-ACP:malonyl-[acyl-carrier-protein] C-acyltransferase (decarboxylating) | H+ + Malonyl-acyl-carrierprotein- + 4-methyl-pentanoyl-ACP → CO2 + ACP + 6-methyl-3-oxo-heptanoyl-ACP | cytosol | 2.3.1.0 | peg.1154 and peg.1158 | -
rxn05414: 6-methyl-3-oxo-heptanoyl-ACP:NADP+ oxidoreductase | NADPH + H+ + 6-methyl-3-oxo-heptanoyl-ACP ⇌ NADP + 6-methyl-3-hydroxy-heptanoyl-ACP | cytosol | 1.1.1.0 | peg.1156 | -
rxn05415: 6-methyl-3-hydroxy-heptanoyl-ACP hydro-lyase | 6-methyl-3-hydroxy-heptanoyl-ACP ⇌ H2O + 6-methyl-trans-hept-2-enoyl-ACP | cytosol | 4.2.1.0 | peg.225 | -
rxn05446: 6-methyl-trans-hept-2-enoyl-ACP:NAD+ oxidoreductase (A-specific) | NADH + H+ + 6-methyl-trans-hept-2-enoyl-ACP → NAD + 6-methyl-heptanoyl-ACP | cytosol | 1.3.1.0 | peg.1646 | -
rxn05417: 6-methyl-heptanoyl-ACP:malonyl-[acyl-carrier-protein] C-acyltransferase (decarboxylating) | H+ + Malonyl-acyl-carrierprotein- + 6-methyl-heptanoyl-ACP → CO2 + ACP + 8-methyl-3-oxo-nonanoyl-ACP | cytosol | 2.3.1.0 | peg.1154 and peg.1158 | -
rxn05418: 8-methyl-3-oxo-nonanoyl-ACP:NADP+ oxidoreductase | NADPH + H+ + 8-methyl-3-oxo-nonanoyl-ACP ⇌ NADP + 8-methyl-3-hydroxy-nonanoyl-ACP | cytosol | 1.1.1.0 | peg.1156 | -
rxn05419: 8-methyl-3-hydroxy-nonanoyl-ACP hydro-lyase | 8-methyl-3-hydroxy-nonanoyl-ACP ⇌ H2O + 8-methyl-trans-non-2-enoyl-ACP | cytosol | 4.2.1.0 | peg.225 | -
rxn05447: 8-methyl-trans-non-2-enoyl-ACP:NAD+ oxidoreductase (A-specific) | NADH + H+ + 8-methyl-trans-non-2-enoyl-ACP → NAD + 8-methyl-nonanoyl-ACP | cytosol | 1.3.1.0 | peg.1646 | -
rxn05421: 8-methyl-nonanoyl-ACP:malonyl-[acyl-carrier-protein] C-acyltransferase (decarboxylating) | H+ + Malonyl-acyl-carrierprotein- + 8-methyl-nonanoyl-ACP → CO2 + ACP + 10-methyl-3-oxo-undecanoyl-ACP | cytosol | 2.3.1.0 | peg.1154 and peg.1158 | -
rxn05422: 10-methyl-3-oxo-undecanoyl-ACP:NADP+ oxidoreductase | NADPH + H+ + 10-methyl-3-oxo-undecanoyl-ACP ⇌ NADP + 10-methyl-3-hydroxy-undecanoyl-ACP | cytosol | 1.1.1.0 | peg.1156 | -
rxn05423: 10-methyl-3-hydroxy-undecanoyl-ACP hydro-lyase | 10-methyl-3-hydroxy-undecanoyl-ACP ⇌ H2O + 10-methyl-trans-undec-2-enoyl-ACP | cytosol | 4.2.1.0 | peg.225 | -
rxn05448: 10-methyl-trans-undec-2-enoyl-ACP:NAD+ oxidoreductase (A-specific) | NADH + H+ + 10-methyl-trans-undec-2-enoyl-ACP → NAD + 10-methyl-undecanoyl-ACP | cytosol | 1.3.1.0 | peg.1646 | -
rxn05425: 10-methyl-undecanoyl-ACP:malonyl-[acyl-carrier-protein] C-acyltransferase (decarboxylating) | H+ + Malonyl-acyl-carrierprotein- + 10-methyl-undecanoyl-ACP → CO2 + ACP + 12-methyl-3-oxo-tridecanoyl-ACP | cytosol | 2.3.1.0 | peg.1154 and peg.1158 | -
rxn05426: 12-methyl-3-oxo-tridecanoyl-ACP:NADP+ oxidoreductase | NADPH + H+ + 12-methyl-3-oxo-tridecanoyl-ACP ⇌ NADP + 12-methyl-3-hydroxy-tridecanoyl-ACP | cytosol | 1.1.1.0 | peg.1156 | -
rxn05427: 12-methyl-3-hydroxy-tridecanoyl-ACP hydro-lyase | 12-methyl-3-hydroxy-tridecanoyl-ACP ⇌ H2O + 12-methyl-trans-tridec-2-enoyl-ACP | cytosol | 4.2.1.0 | peg.225 | -
rxn05449: 12-methyl-trans-tridec-2-enoyl-ACP:NAD+ oxidoreductase (A-specific) | NADH + H+ + 12-methyl-trans-tridec-2-enoyl-ACP → NAD + 12-methyl-tridecanoyl-ACP | cytosol | 1.3.1.0 | peg.1646 | -
rxn05429: 12-methyl-tridecanoyl-ACP:malonyl-[acyl-carrier-protein] C-acyltransferase (decarboxylating) | H+ + Malonyl-acyl-carrierprotein- + 12-methyl-tridecanoyl-ACP → CO2 + ACP + 14-methyl-3-oxo-pentadecanoyl-ACP | cytosol | 2.3.1.0 | peg.1154 and peg.1158 | -
rxn05430: 14-methyl-3-oxo-pentadecanoyl-ACP:NADP+ oxidoreductase | NADPH + H+ + 14-methyl-3-oxo-pentadecanoyl-ACP ⇌ NADP + 14-methyl-3-hydroxy-pentadecanoyl-ACP | cytosol | 1.1.1.0 | peg.1156 | -
rxn05431: 14-methyl-3-hydroxy-pentadecanoyl-ACP hydro-lyase | 14-methyl-3-hydroxy-pentadecanoyl-ACP ⇌ H2O + 14-methyl-trans-pentadec-2-enoyl-ACP | cytosol | 4.2.1.0 | peg.225 | -
rxn05450: 14-methyl-trans-pentadec-2-enoyl-ACP:NAD+ oxidoreductase (A-specific) | NADH + H+ + 14-methyl-trans-pentadec-2-enoyl-ACP → NAD + 14-methyl-pentadecanoyl-ACP | cytosol | 1.3.1.0 | peg.1646 | -
rxn09210: Phosphatidylserine syntase (n-C18:0) | L-Serine + CDP-1,2-dioctadecanoylglycerol → CMP + H+ + phosphatidylserine dioctadecanoyl | cytosol | 2.7.8.8 | peg.2566 | -
rxn09202: Phosphatidylserine decarboxylase (n-C18:0) | 2 H+ + phosphatidylserine dioctadecanoyl ⇌ CO2 + phosphatidylethanolamine dioctadecanoyl | cytosol | 4.1.1.65 | peg.4185 | -
rxn10226: isoheptadecanoyl-CDPdiacylglycerol-serine O-phosphatidyltransferase | L-Serine + CDP-1,2-diisoheptadecanoylglycerol → CMP + H+ + Diisoheptadecanoylphosphatidylserine | cytosol | 2.7.8.8 | peg.2566 | -
rxn10232: isoheptadecanoyl-phosphatidylserine decarboxylase | 2 H+ + Diisoheptadecanoylphosphatidylserine ⇌ CO2 + Diisoheptadecanoylphosphatidylethanolamine | cytosol | 4.1.1.65 | peg.4185 | -
rxn05466: Ammonia transport via diffusion | NH3 [extracellular] ⇌ NH3 [cytosol] | several | - | peg.449 | -
rxn08707: Heme O synthase | H2O + Heme + Farnesyldiphosphate ⇌ PPi + hemeO | cytosol | 2.5.1.- | peg.424 | -
rxn05536: Dipeptide transport via ABC system (met-ala) | H2O [cytosol] + ATP [cytosol] + met-L-ala-L [extracellular] → ADP [cytosol] + Phosphate [cytosol] + H+ [cytosol] + met-L-ala-L [cytosol] | several | 3.A.1.5.- | (peg.1687 and peg.1688 and peg.1689 and peg.1690 and peg.1691) or (peg.2142 and peg.2143) or (peg.3504 and peg.3505 and peg.3506 and peg.3507 and peg.3508) or (peg.3733) or (peg.441) or (peg.814) | -
rxn05155: L-Glutamine-ABC transport | H2O [cytosol] + ATP [cytosol] + L-Glutamine [extracellular] → ADP [cytosol] + Phosphate [cytosol] + L-Glutamine [cytosol] + H+ [cytosol] | several | 3.6.3.21, 7.4.2.1 | peg.792 and peg.793 and peg.794 | -
rxn01945: 4-hydroxyphenylacetate,NADH:oxygen oxidoreductase (3-hydroxylating) | NADH + O2 + H+ + 4-Hydroxyphenylacetate → H2O + NAD + Homoprotocatechuate | cytosol | 1.14.13.3 | peg.1065 | -
rxn05168: L-Valine-ABC transport | H2O [cytosol] + ATP [cytosol] + L-Valine [extracellular] → ADP [cytosol] + Phosphate [cytosol] + H+ [cytosol] + L-Valine [cytosol] | several | 3.6.3.22 | (peg.3437 and peg.3438 and peg.3439 and peg.3440) or (peg.3444) | -
rxn05669: L-valine transport in via proton symport | H+ [extracellular] + L-Valine [extracellular] ⇌ H+ [cytosol] + L-Valine [cytosol] | several | - | peg.385 | -
rxn05544: Dipeptide transport via ABC system (ala-leu) | H2O [cytosol] + ATP [cytosol] + Ala-Leu [extracellular] → ADP [cytosol] + Phosphate [cytosol] + H+ [cytosol] + Ala-Leu [cytosol] | several | 3.6.3.23, 3.A.1.5.- | (peg.1687 and peg.1688 and peg.1689 and peg.1690 and peg.1691) or (peg.2142 and peg.2143) or (peg.3504 and peg.3505 and peg.3506 and peg.3507 and peg.3508) or (peg.3733) or (peg.441) or (peg.814) | -
rxn05549: Deoxyribose transport via ABC system | H2O [cytosol] + ATP [cytosol] + Thyminose [extracellular] → ADP [cytosol] + Phosphate [cytosol] + H+ [cytosol] + Thyminose [cytosol] | several | 3.6.3.17 | peg.3754 and peg.3755 and peg.3756 and peg.3757 | -
rxn05181: Betaine-ABC transport | H2O [cytosol] + ATP [cytosol] + BET [extracellular] → ADP [cytosol] + Phosphate [cytosol] + H+ [cytosol] + BET [cytosol] | several | 3.A.1.12.- | peg.2712 and peg.2713 and peg.2714 | -
rxn05616: magnesium transport in/out via permease (no H+) | Mg_Mg [extracellular] → Mg_Mg [cytosol] | several | 1.A.35.-.- | peg.3811 | -
rxn02186: 2,3-Dihydroxy-3-methylbutanoate:NADP+ oxidoreductase (isomerizing) | NADPH + H+ + ALCTT ⇌ NADP + 2,3-Dihydroxy-isovalerate | cytosol | 1.1.1.86 | peg.3774 | -
rxn12848: Gly-Cys ABC transporters | H2O [cytosol] + ATP [cytosol] + Gly-Cys [extracellular] → ADP [cytosol] + Phosphate [cytosol] + Gly-Cys [cytosol] | several | 3.A.1.5.- | (peg.1687 and peg.1688 and peg.1689 and peg.1690 and peg.1691) or (peg.2142 and peg.2143) or (peg.3504 and peg.3505 and peg.3506 and peg.3507 and peg.3508) or (peg.3733) or (peg.441) or (peg.814) | -
rxn10125: NAD(P) transhydrogenase | NADH [cytosol] + NADP [cytosol] + 2 H+ [extracellular] ⇌ NAD [cytosol] + NADPH [cytosol] + 2 H+ [cytosol] | several | 1.6.1.1 | (peg.1430 and peg.1431) or (peg.3978) | -
rxn05614: L-methionine R-oxide transport via ABC system | H2O [cytosol] + ATP [cytosol] + L-methionine R-oxide [extracellular] → ADP [cytosol] + Phosphate [cytosol] + H+ [cytosol] + L-methionine R-oxide [cytosol] | several | - | (peg.487) or (peg.495 and peg.496 and peg.497) | -
rxn05161: L-Leucine-ABC transport | H2O [cytosol] + ATP [cytosol] + L-Leucine [extracellular] → ADP [cytosol] + Phosphate [cytosol] + H+ [cytosol] + L-Leucine [cytosol] | several | 3.6.3.22 | (peg.3437 and peg.3438 and peg.3439 and peg.3440 and peg.3441) or (peg.3444) | -
rxn07584: ATP:lipoate adenylyltransferase | ATP + H+ + Lipoate ⇌ PPi + Lipoyl-AMP | cytosol | 2.7.7.63 | peg.4401 | -
rxn05201: Hypoxanthine ion-coupled transport | H+ [extracellular] + HYXN [extracellular] ⇌ H+ [cytosol] + HYXN [cytosol] | several | - | peg.3724 | -
rxn03483: 2',3'-Cyclic GMP 3'-nucleotidohydrolase | H2O + 2',3'-Cyclic GMP → Gp | cytosol | 3.1.4.16 | peg.4237 | -
rxn10148: Lysine/Cadaverine antiporter | L-Lysine [extracellular] + H+ [extracellular] + Cadaverine [cytosol] ⇌ L-Lysine [cytosol] + H+ [cytosol] + Cadaverine [extracellular] | several | - | peg.2472 | -
rxn05229: NCAIR synthetase and NCAIR mutase | ATP + H2CO3 + AIR → ADP + Phosphate + H+ + 5'-Phosphoribosyl-4-carboxy-5-aminoimidazole | cytosol | - | peg.518 and peg.519 | -
rxn05646: L-rhamnose transport via proton symport | H+ [extracellular] + L-Rhamnose [extracellular] ⇌ H+ [cytosol] + L-Rhamnose [cytosol] | several | - | peg.3904 | -
rxn10042: ATP synthase (four protons for one ATP) | ADP [cytosol] + Phosphate [cytosol] + 4 H+ [extracellular] ⇌ H2O [cytosol] + ATP [cytosol] + 3 H+ [cytosol] | several | 3.6.3.14, 7.1.2.2 | peg.3737 and peg.3738 and peg.3739 and peg.3740 and peg.3741 and peg.3742 and peg.3743 and peg.3744 and peg.3745 | -
rxn01343: ATP:Sedoheptulose 7-phosphate 1-phosphotransferase | ATP + Sedoheptulose7-phosphate ⇌ ADP + Sedoheptulose 1,7-bisphosphate | cytosol | 2.7.1.11 | peg.3916 | -
rxn05187: Vitamin ABC transport | H2O [cytosol] + ATP [cytosol] + Vitamin B12 [extracellular] → ADP [cytosol] + Phosphate [cytosol] + H+ [cytosol] + Vitamin B12 [cytosol] | several | - | peg.1297 and peg.1299 and peg.204 | -
rxn02853: Imidazole acetaldehyde:NAD+ oxidoreductase | H2O + NAD + Imidazole acetaldehyde ⇌ NADH + 2 H+ + 4-Imidazoleacetate | cytosol | 1.2.1.3 | peg.3020 | -
rxn05566: D-galactose transport in via proton symport | H+ [extracellular] + Galactose [extracellular] ⇌ H+ [cytosol] + Galactose [cytosol] | several | - | (peg.2910) or (peg.2983) or (peg.3666) | -
rxn00818: Raffinose galactohydrolase | H2O + Melitose ⇌ Sucrose + Galactose | cytosol | 3.2.1.22 | peg.4136 | -
rxn03838 | H2O + Manninotriose ⇌ Galactose + Melibiose | cytosol | 3.2.1.22 | peg.4136 | -
rxn02596: a-galactosidase (stachyose) | H2O + Stachyose ⇌ Galactose + Melitose | cytosol | 3.2.1.22 | peg.4136 | -
rxn05612: melibiose transport in via symport | H+ [extracellular] + Melibiose [extracellular] ⇌ H+ [cytosol] + Melibiose [cytosol] | several | - | peg.4137 | -
rxn05307: SERt2 | L-Serine [extracellular] + H+ [extracellular] ⇌ L-Serine [cytosol] + H+ [cytosol] | several | 2.A.42.-.- | (peg.2866) or (peg.2916) or (peg.3129) or (peg.3503) or (peg.4232) | -
rxn03991: nitric oxide, NADPH2:oxygen oxidoreductase | NADPH + 2 O2 + 2 NO ⇌ NADP + H+ + 2 Nitrate | cytosol | 1.14.12.17 | peg.2470 | -
rxn03990: nitric oxide, NAD(P)H2:oxygen oxidoreductase | NADH + 2 O2 + 2 NO ⇌ NAD + H+ + 2 Nitrate | cytosol | 1.14.12.17 | peg.2470 | -
rxn05627: nitrate transport in via proton symport | H+ [extracellular] + Nitrate [extracellular] ⇌ H+ [cytosol] + Nitrate [cytosol] | several | - | (peg.1525) or (peg.1706) | -
rxn05316: INSt2r | H+ [extracellular] + Inosine [extracellular] ⇌ H+ [cytosol] + Inosine [cytosol] | several | - | (peg.2331) or (peg.3005) | -
rxn10168: Potassium ABC transporter | H2O [cytosol] + ATP [cytosol] + K+ [extracellular] → ADP [cytosol] + Phosphate [cytosol] + H+ [cytosol] + K+ [cytosol] | several | 3.6.3.10, 3.6.3.12, 7.2.2.d | peg.677 and peg.678 and peg.679 | -
rxn03975: FMNH2:NADP+ oxidoreductase | NADPH + FMN + H+ → NADP + FMNH2 | cytosol | 1.5.1.29 | peg.837 | -
rxn10153: Malate transport via proton symport (2 H) | 2 H+ [extracellular] + L-Malate [extracellular] ⇌ 2 H+ [cytosol] + L-Malate [cytosol] | several | - | peg.3491 | -
rxn05145: Orthophosphate-ABC transport | H2O [cytosol] + ATP [cytosol] + Phosphate [extracellular] ⇌ ADP [cytosol] + 2 Phosphate [cytosol] + H+ [cytosol] | several | 3.6.3.27, 3.A.1.7.-, 7.3.2.1 | (peg.3407) or (peg.3727 and peg.3729 and peg.3730 and peg.3728) | -
rxn05460: 3-Oxooctodecanoyl-ACP:malonyl-[acyl-carrier-protein] C-acyltransferase (decarboxylating) | H+ + hexadecanoyl-acp + Malonyl-acyl-carrierprotein- → CO2 + ACP + 3-Oxooctodecanoyl-ACP | cytosol | 2.3.1.0 | peg.1154 and peg.1158 | -
rxn05461: 3-Hydroxyoctodecanoyl-ACP:NADP+ oxidoreductase | NADPH + H+ + 3-Oxooctodecanoyl-ACP ⇌ NADP + 3-Hydroxyoctodecanoyl-ACP | cytosol | 1.1.1.0 | peg.1156 | -
rxn05462: trans-Octodec-2-enoyl-ACP hydro-lyase | 3-Hydroxyoctodecanoyl-ACP ⇌ H2O + trans-Octodec-2-enoyl-ACP | cytosol | 4.2.1.0 | peg.225 | -
rxn05464: trans-Octodec-2-enoyl-ACP:NAD+ oxidoreductase (A-specific) | NADH + H+ + trans-Octodec-2-enoyl-ACP → NAD + Octodecanoyl-ACP | cytosol | 1.3.1.0 | peg.1646 | -
rxn05555: iron (II) transport via ABC system | H2O [cytosol] + ATP [cytosol] + Fe2+ [extracellular] → ADP [cytosol] + Phosphate [cytosol] + H+ [cytosol] + Fe2+ [cytosol] | several | - | peg.3386 | -
rxn00056: Fe(II):oxygen oxidoreductase | O2 + 4 H+ + 4 Fe2+ ⇌ 2 H2O + 4 fe3 | cytosol | 1.16.3.1 | peg.795 | -
rxn03241: (S)-3-Hydroxytetradecanoyl-CoA hydro-lyase | (S)-3-Hydroxytetradecanoyl-CoA ⇌ H2O + (2E)-Tetradecenoyl-CoA | cytosol | 4.2.1.17 | (peg.2311) or (peg.3842) | -
rxn10014: acyl-CoA dehydrogenase (tetradecanoyl-CoA) | NADH + H+ + (2E)-Tetradecenoyl-CoA → NAD + Myristoyl-CoA | cytosol | 1.3.99.3 | peg.299 | -
rxn00212: UDPglucose pyrophosphohydrolase | H2O + UDP-glucose → Glucose-1-phosphate + UMP | cytosol | 3.6.1.8 | peg.479 | -
rxn12851: Gly-Try ABC transporters | H2O [cytosol] + ATP [cytosol] + Gly-Tyr [extracellular] → ADP [cytosol] + Phosphate [cytosol] + Gly-Tyr [cytosol] | several | 3.A.1.5.- | (peg.1687 and peg.1688 and peg.1689 and peg.1690 and peg.1691) or (peg.2142 and peg.2143) or (peg.3504 and peg.3505 and peg.3506 and peg.3507 and peg.3508) or (peg.3733) or (peg.441) or (peg.814) | -
rxn05153: Sulfate-ABC transport | H2O [cytosol] + ATP [cytosol] + Sulfate [extracellular] → ADP [cytosol] + Phosphate [cytosol] + Sulfate [cytosol] + H+ [cytosol] | several | 3.6.3.25 | (peg.2345) or (peg.2357 and peg.2358 and peg.2359 and peg.2360) | -
rxn09240: Sulfate adenyltransferase | H2O + ATP + GTP + Sulfate ⇌ Phosphate + PPi + GDP + APS | cytosol | 2.7.7.4 | peg.2830 and peg.2831 | -
rxn05651: sulfate transport in via proton symport | Sulfate [extracellular] + H+ [extracellular] ⇌ Sulfate [cytosol] + H+ [cytosol] | several | 2.A.53.-.- | UNIVERSAL | -
rxn00671: 2-Methyl-3-oxopropanoate:NAD+ oxidoreductase (CoA-propanoylating) | NAD + CoA + 3-Oxo-2-methylpropanoate ⇌ NADH + CO2 + Propionyl-CoA | cytosol | 1.2.1.27 | peg.4255 | -
rxn00669: Propanoate:CoA ligase (ADP-forming) | ATP + CoA + Propionate ⇌ ADP + Phosphate + Propionyl-CoA | cytosol | 6.2.1.13 | peg.357 and peg.4113 | -
rxn10122: NADH dehydrogenase (ubiquinone-8 & 3.5 protons) | NADH [cytosol] + 4.5 H+ [cytosol] + Ubiquinone-8 [cytosol] ⇌ NAD [cytosol] + 3.5 H+ [extracellular] + Ubiquinol-8 [cytosol] | several | 1.6.5.3 | peg.2239 and peg.2240 and peg.2241 and peg.2242 and peg.2243 and peg.2244 and peg.2245 and peg.2246 and peg.2247 and peg.2248 and peg.2249 and peg.2250 and peg.2251 | -
rxn05198: Cytidine ion-coupled transport | H+ [extracellular] + Cytidine [extracellular] ⇌ H+ [cytosol] + Cytidine [cytosol] | several | - | (peg.2331) or (peg.3005) | -
rxn00369: GTP:cytidine 5'-phosphotransferase | GTP + Cytidine ⇌ GDP + CMP | cytosol | 2.7.1.48 | peg.2047 | -
rxn00368: UTP:cytidine 5'-phosphotransferase | UTP + Cytidine ⇌ UDP + CMP | cytosol | 2.7.1.48 | peg.2047 | -
rxn00365: ATP:cytidine 5'-phosphotransferase | ATP + Cytidine ⇌ ADP + CMP | cytosol | 2.7.1.48 | peg.2047 | -
rxn05247: FACOAL140(ISO) | ATP + CoA + H+ + fa1 → PPi + AMP + fa1coa | cytosol | 6.2.1.3 | (peg.1307) or (peg.1759) | -
rxn10133: 3-phenylpropionate transport via proton symport, reversible | H+ [extracellular] + Phenylpropanoate [extracellular] ⇌ H+ [cytosol] + Phenylpropanoate [cytosol] | several | - | peg.2468 | -
rxn09688: deoxyguanosine transport in via proton symport | H+ [extracellular] + Deoxyguanosine [extracellular] ⇌ H+ [cytosol] + Deoxyguanosine [cytosol] | several | - | (peg.2331) or (peg.3005) | -
rxn05493: 2-oxoglutarate transport in via proton symport | 2-Oxoglutarate [extracellular] + H+ [extracellular] ⇌ 2-Oxoglutarate [cytosol] + H+ [cytosol] | several | 2.A.1.6.- | peg.2568 | -
rxn10473: chlorideion transport out via diffusion | Cl- [extracellular] ⇌ Cl- [cytosol] | several | - | peg.2326 | -
rxn01103: 3-Phospho-D-glyceroyl phosphate phosphohydrolase | H2O + 1,3-Bisphospho-D-glycerate → Phosphate + 2 H+ + 3-Phosphoglycerate | cytosol | 3.6.1.7 | peg.1050 | -
rxn08975: NADH dehydrogenase (ubiquinone-8 ) | NADH + H+ + Ubiquinone-8 → NAD + Ubiquinol-8 | cytosol | 1.6.5.2, 1.6.5.3, 1.6.5.9 | peg.1172 | -
rxn05534: Dipeptide transport via ABC system (gly-glu) | H2O [cytosol] + ATP [cytosol] + gly-glu-L [extracellular] → ADP [cytosol] + Phosphate [cytosol] + H+ [cytosol] + gly-glu-L [cytosol] | several | - | (peg.1687 and peg.1688 and peg.1689 and peg.1690 and peg.1691) or (peg.2142 and peg.2143) or (peg.3504 and peg.3505 and peg.3506 and peg.3507 and peg.3508) or (peg.3733) or (peg.441) or (peg.814) | -
rxn05175: Spermidine-ABC transport | H2O [cytosol] + ATP [cytosol] + Spermidine [extracellular] → ADP [cytosol] + Phosphate [cytosol] + H+ [cytosol] + Spermidine [cytosol] | several | 3.6.3.31 | peg.1183 and peg.1184 and peg.1186 and peg.1187 and peg.840 and peg.841 and peg.842 and peg.843 | -
rxn01403: gamma-L-Glutamyl-L-cysteinyl-glycine:spermidine ligase (ADP-forming) | ATP + GSH + Spermidine → ADP + Phosphate + H+ + Glutathionylspermidine | cytosol | 6.3.1.9 | peg.3030 | -
rxn01404: gamma-L-Glutamyl-L-cysteinyl-glycine:spermidine amidase | H2O + Glutathionylspermidine ⇌ GSH + Spermidine | cytosol | 3.5.1.78 | peg.3030 | -
rxn00205: Glutathione:hydrogen-peroxide oxidoreductase | H2O2 + 2 GSH → 2 H2O + Oxidized glutathione | cytosol | 1.11.1.9 | peg.1298 | -
rxn00086: glutathione:NADP+ oxidoreductase | NADP + 2 GSH ⇌ NADPH + H+ + Oxidized glutathione | cytosol | 1.8.1.7 | peg.3474 | -
rxn05618: manganese transport in via proton symport | Mn2+ [extracellular] + H+ [extracellular] → Mn2+ [cytosol] + H+ [cytosol] | several | 2.A.55.-.- | peg.2330 | -
rxn05559: formate transport in via proton symport | Formate [extracellular] + H+ [extracellular] ⇌ Formate [cytosol] + H+ [cytosol] | several | - | peg.939 | -
rxn10114: formate dehydrogenase (quinone-8: 2 protons) | Formate [cytosol] + 3 H+ [cytosol] + Ubiquinone-8 [cytosol] → CO2 [cytosol] + 2 H+ [extracellular] + Ubiquinol-8 [cytosol] | several | 1.2.2.1 | peg.1517 and peg.1518 and peg.1519 and peg.3888 and peg.3889 and peg.3890 and peg.4123 | -
rxn00002: Urea-1-carboxylate amidohydrolase | H2O + 3 H+ + Allophanate → 2 CO2 + 2 NH3 | cytosol | 3.5.1.54 | peg.685 and peg.686 | -
rxn05149: Manganese-ABC transport | H2O [cytosol] + ATP [cytosol] + Mn2+ [extracellular] → ADP [cytosol] + Phosphate [cytosol] + Mn2+ [cytosol] + H+ [cytosol] | several | 3.6.3.35, 3.A.1.15.-, 7.2.2.c | peg.2759 and peg.2760 and peg.2761 and peg.2762 | -
rxn05619: molybdate transport via ABC system | H2O [cytosol] + ATP [cytosol] + Molybdate [extracellular] → ADP [cytosol] + Phosphate [cytosol] + H+ [cytosol] + Molybdate [cytosol] | several | 3.6.3.29, 3.A.1.8.- | peg.748 and peg.749 and peg.750 | -
rxn05574: glucuronate transport in via proton symport | H+ [extracellular] + Glucuronate [extracellular] ⇌ H+ [cytosol] + Glucuronate [cytosol] | several | 2.A.1.14.- | peg.3025 | -
rxn05204: Guanosine ion-coupled transport | H+ [extracellular] + Guanosine [extracellular] ⇌ H+ [cytosol] + Guanosine [cytosol] | several | - | peg.3005 | -
rxn03239: (S)-3-Hydroxyhexadecanoyl-CoA:NAD+ oxidoreductase | NAD + (S)-3-Hydroxyhexadecanoyl-CoA ⇌ NADH + H+ + 3-Oxopalmitoyl-CoA | cytosol | 1.1.1.35 | (peg.2311) or (peg.3842) | -
rxn05500: L-arabinose transport via proton symport | H+ [extracellular] + L-Arabinose [extracellular] ⇌ H+ [cytosol] + L-Arabinose [cytosol] | several | - | peg.2910 | -
rxn05649: D-serine transport in/out via proton symport | H+ [extracellular] + D-Serine [extracellular] ⇌ H+ [cytosol] + D-Serine [cytosol] | several | 2.A.3.1.- | peg.4232 | -
rxn05150: Zinc-ABC transport | H2O [cytosol] + ATP [cytosol] + Zn2+ [extracellular] → ADP [cytosol] + Phosphate [cytosol] + Zn2+ [cytosol] + H+ [cytosol] | several | 3.A.1.15.-, 7.2.2.s | peg.1831 and peg.1832 and peg.1833 | -
rxn05199: Uridine ion-coupled transport | H+ [extracellular] + Uridine [extracellular] ⇌ H+ [cytosol] + Uridine [cytosol] | several | - | (peg.2331) or (peg.3005) | -
rxn05158: sn-Glycerol ABC transport | H2O [cytosol] + ATP [cytosol] + Glycerol-3-phosphate [extracellular] → ADP [cytosol] + Phosphate [cytosol] + H+ [cytosol] + Glycerol-3-phosphate [cytosol] | several | 3.6.3.20, 7.6.2.j | peg.3431 and peg.3432 and peg.3433 and peg.3434 | -
rxn09674: L-lysine reversible transport via proton symport | L-Lysine [extracellular] + H+ [extracellular] → L-Lysine [cytosol] + H+ [cytosol] | several | - | peg.2125 | -
rxn05164: L-Histidine-ABC transport | H2O [cytosol] + ATP [cytosol] + L-Histidine [extracellular] → ADP [cytosol] + Phosphate [cytosol] + H+ [cytosol] + L-Histidine [cytosol] | several | 3.6.3.21 | peg.2274 and peg.2275 and peg.2276 and peg.2277 | -
rxn05596: potassium transport out via proton antiport | H+ [extracellular] + K+ [cytosol] ⇌ H+ [cytosol] + K+ [extracellular] | several | 2.A.37.-.- | (peg.3290) or (peg.3845) | -
rxn01281: (R)-Glycerate:NADP+ oxidoreductase | NADP + Glycerate ⇌ NADPH + H+ + Tartronate semialdehyde | cytosol | 1.1.1.60 | (peg.2814) or (peg.3137) or (peg.504) | -
rxn01015: Hydroxypyruvate ketol-isomerase | Hydroxypyruvate ⇌ Tartronate semialdehyde | cytosol | 5.3.1.22 | (peg.2811) or (peg.503) | -
rxn03246: (S)-Hydroxyoctanoyl-CoA:NAD+ oxidoreductase | NAD + (S)-Hydroxyoctanoyl-CoA ⇌ NADH + H+ + 3-Oxooctanoyl-CoA | cytosol | 1.1.1.35 | (peg.2311) or (peg.3842) | -
rxn05248: FACOAL150(anteiso) | ATP + CoA + H+ + fa4 → PPi + AMP + fa4coa | cytosol | 6.2.1.3 | (peg.1307) or (peg.1759) | -
rxn04750: (S)-3-hydroxyacyl-CoA:NAD+ oxidoreductase | NAD + (3S)-3-Hydroxyadipyl-CoA ⇌ NADH + H+ + 3-Oxoadipyl-CoA | cytosol | 1.1.1.35 | (peg.2311) or (peg.3842) | -
rxn01459: 4-Aminobutyraldehyde:NAD+ oxidoreductase | H2O + NADP + 4-Aminobutanal ⇌ NADPH + 2 H+ + GABA | cytosol | 1.2.1.3 | peg.3020 | -
rxn01851: 4-aminobutanal:NAD+ 1-oxidoreductase | H2O + NAD + 4-Aminobutanal ⇌ NADH + 2 H+ + GABA | cytosol | 1.2.1.3 | (peg.1546) or (peg.3020) | -
rxn05564: 4-aminobutyrate transport in via proton symport | H+ [extracellular] + GABA [extracellular] ⇌ H+ [cytosol] + GABA [cytosol] | several | - | peg.2695 | -
rxn03242: (S)-3-Hydroxydodecanoyl-CoA:NAD+ oxidoreductase | NAD + (S)-3-Hydroxydodecanoyl-CoA ⇌ NADH + H+ + 3-Oxododecanoyl-CoA | cytosol | 1.1.1.35 | (peg.2311) or (peg.3842) | -
rxn05539: Dipeptide transport via ABC system (cgly) | H2O [cytosol] + ATP [cytosol] + Cys-Gly [extracellular] → ADP [cytosol] + Phosphate [cytosol] + H+ [cytosol] + Cys-Gly [cytosol] | several | 3.6.3.23, 3.A.1.5.- | (peg.1687 and peg.1688 and peg.1689 and peg.1690 and peg.1691) or (peg.2142 and peg.2143) or (peg.3504 and peg.3505 and peg.3506 and peg.3507 and peg.3508) or (peg.3733) or (peg.441) or (peg.814) | -
rxn10307: palmitoyl-lipoteichoic acid synthesis (n=24), linked, N-acetylglucosamine substituted | 24 UDP-N-acetylglucosamine + Palmitoyllipoteichoic acid (n=24), linked, unsubstituted ⇌ 24 UDP + Palmitoyllipoteichoic acid (n=24), linked, N-acetyl-D-glucosamine | cytosol | 2.7.8.- | peg.3782 | -
rxn10308: myristoyl-lipoteichoic acid synthesis (n=24), linked, N-acetylglucosamine substituted | 24 UDP-N-acetylglucosamine + Myristoyllipoteichoic acid (n=24), linked, unsubstituted ⇌ 24 UDP + Myristoyllipoteichoic acid (n=24), linked, N-acetyl-D-glucosamine | cytosol | 2.7.8.- | peg.3782 | -
rxn05249: FACOAL150(ISO) | ATP + CoA + H+ + fa3 → PPi + AMP + fa3coa | cytosol | 6.2.1.3 | (peg.1307) or (peg.1759) | -
rxn05200: Thymidine ion-coupled transport | H+ [extracellular] + Thymidine [extracellular] ⇌ H+ [cytosol] + Thymidine [cytosol] | several | - | (peg.2331) or (peg.3005) | -
rxn10311: anteisoheptadecanoyl-lipoteichoic acid synthesis (n=24), linked, N-acetylglucosamine substituted | 24 UDP-N-acetylglucosamine + Anteisoheptadecanoyllipoteichoic acid (n=24), linked, unsubstituted ⇌ 24 UDP + Anteisoheptadecanoyllipoteichoic acid (n=24), linked, N-acetyl-D-glucosamine | cytosol | 2.7.8.- | peg.3782 | -
rxn01486: trans,trans-Farnesyl-diphosphate:isopentenyl-diphosphate | Isopentenyldiphosphate + Farnesyldiphosphate → PPi + Geranylgeranyl diphosphate | cytosol | 2.5.1.29 | peg.3191 | -
rxn05287: GGTT | Isopentenyldiphosphate + Geranylgeranyl diphosphate → PPi + pendp | cytosol | 2.5.1.81 | peg.3191 | -
rxn03892: PPTT | Isopentenyldiphosphate + pendp → PPi + all-trans-Hexaprenyl diphosphate | cytosol | 2.5.1.33 | peg.3191 | -
rxn03891: trans-hexaprenyltranstransferase | Isopentenyldiphosphate + all-trans-Hexaprenyl diphosphate → PPi + all-trans-Heptaprenyl diphosphate | cytosol | 2.5.1.30 | peg.3191 | -
rxn12008 | Isopentenyldiphosphate + all-trans-Heptaprenyl diphosphate → PPi + Farnesylfarnesylgeraniol | cytosol | 2.5.1.- | peg.3191 | -
rxn08333: 1,4-dihydroxy-2-naphthoate octaprenyltransferase | H+ + 1-4-Dihydroxy-2-naphthoate + Farnesylfarnesylgeraniol → CO2 + PPi + 2-Demethylmenaquinol 8 | cytosol | 2.5.1.74 | peg.3944 | -
rxn05206: Potassium uptake | K+ [extracellular] ⇌ K+ [cytosol] | several | 1.A.1.-.- | (peg.4184) or (peg.463) or (peg.791) | -
rxn10052: adenylate kinase (Inorganic triphosphate) | AMP + H+ + Triphosphate ⇌ ADP + PPi | cytosol | 2.7.4.3 | peg.473 | -
rxn00102: Carbonic acid hydro-lyase | H+ + H2CO3 ⇌ H2O + CO2 | cytosol | 4.2.1.1 | (peg.169) or (peg.4467) | -
rxn01521: 5'-nucleotidase (dUMP) | H2O + dUMP → Phosphate + H+ + Deoxyuridine | cytosol | 3.1.3.5 | (peg.2823) or (peg.34) or (peg.3958) or (peg.4384) or (peg.479) | -
rxn09685: deoxyuridine transport in via proton symport | H+ [extracellular] + Deoxyuridine [extracellular] ⇌ H+ [cytosol] + Deoxyuridine [cytosol] | several | - | (peg.2331) or (peg.3005) | -
rxn05541: Dipeptide transport via ABC system (ala-glu) | H2O [cytosol] + ATP [cytosol] + ala-L-glu-L [extracellular] → ADP [cytosol] + Phosphate [cytosol] + H+ [cytosol] + ala-L-glu-L [cytosol] | several | 3.A.1.5.- | (peg.1687 and peg.1688 and peg.1689 and peg.1690 and peg.1691) or (peg.2142 and peg.2143) or (peg.3504 and peg.3505 and peg.3506 and peg.3507 and peg.3508) or (peg.3733) or (peg.441) or (peg.814) | -
rxn05547: Dipeptide transport via ABC system (gly-gln) | H2O [cytosol] + ATP [cytosol] + Gly-Gln [extracellular] → ADP [cytosol] + Phosphate [cytosol] + H+ [cytosol] + Gly-Gln [cytosol] | several | 3.6.3.23, 3.A.1.5.- | (peg.1687 and peg.1688 and peg.1689 and peg.1690 and peg.1691) or (peg.2142 and peg.2143) or (peg.3504 and peg.3505 and peg.3506 and peg.3507 and peg.3508) or (peg.3733) or (peg.441) or (peg.814) | -
rxn05219: L-Methionine ABC transport | H2O [cytosol] + ATP [cytosol] + L-Methionine [extracellular] → ADP [cytosol] + Phosphate [cytosol] + L-Methionine [cytosol] + H+ [cytosol] | several | 3.6.3.22 | (peg.487 and peg.243 and peg.244 and peg.242) or (peg.495 and peg.496 and peg.497 and peg.243 and peg.244 and peg.242) | -
rxn05244: Branched chain amino acid:H+ symporter (Isoleucine) | H+ [extracellular] + L-Isoleucine [extracellular] ⇌ H+ [cytosol] + L-Isoleucine [cytosol] | several | - | peg.385 | -
rxn01114: ATP:D-ribulose 5-phosphotransferase | ATP + D-Ribulose ⇌ ADP + D-Ribulose5-phosphate | cytosol | 2.7.1.16 | peg.101 | -
rxn03643: D-arabino-3-Hexulose 6-phosphate formaldehyde-lyase | Formaldehyde + D-Ribulose5-phosphate ⇌ D-arabino-6-Phospho-hex-3-ulose | cytosol | 4.1.2.- | peg.2661 | -
rxn10312: isotetradecanoyl-lipoteichoic acid synthesis (n=24), linked, N-acetylglucosamine substituted | 24 UDP-N-acetylglucosamine + Isotetradecanoyllipoteichoic acid (n=24), linked, unsubstituted ⇌ 24 UDP + Isotetradecanoyllipoteichoic acid (n=24), linked, N-acetyl-D-glucosamine | cytosol | 2.7.8.- | peg.3782 | -
rxn01390: ATP:L-rhamnulose 1-phosphotransferase | ATP + L-Lyxulose ⇌ ADP + L-Xylulose 1-phosphate | cytosol | 2.7.1.5 | peg.3901 | -
rxn05546: Dipeptide transport via ABC system (gly-asn) | H2O [cytosol] + ATP [cytosol] + gly-asn-L [extracellular] → ADP [cytosol] + Phosphate [cytosol] + H+ [cytosol] + gly-asn-L [cytosol] | several | 3.A.1.5.- | (peg.1687 and peg.1688 and peg.1689 and peg.1690 and peg.1691) or (peg.2142 and peg.2143) or (peg.3504 and peg.3505 and peg.3506 and peg.3507 and peg.3508) or (peg.3733) or (peg.441) or (peg.814) | -
rxn03244: (S)-Hydroxydecanoyl-CoA:NAD+ oxidoreductase | NAD + (S)-Hydroxydecanoyl-CoA ⇌ NADH + H+ + 3-Oxodecanoyl-CoA | cytosol | 1.1.1.35 | (peg.2311) or (peg.3842) | -
rxn05251: FACOAL170(anteiso) | ATP + CoA + H+ + fa12 → PPi + AMP + fa12coa | cytosol | 6.2.1.3 | (peg.1307) or (peg.1759) | -
rxn05516: cadmium transport out via ABC system | H2O [cytosol] + ATP [cytosol] + Cd2+ [cytosol] → ADP [cytosol] + Phosphate [cytosol] + H+ [cytosol] + Cd2+ [extracellular] | several | 3.6.3.3, 3.6.3.46, 3.A.3.-.- | (peg.339) or (peg.3453) or (peg.483) | -
rxn05608: Maltotriose transport via ABC system | H2O [cytosol] + ATP [cytosol] + Amylotriose [extracellular] → ADP [cytosol] + Phosphate [cytosol] + H+ [cytosol] + Amylotriose [cytosol] | several | 3.6.3.18 | peg.4065 and peg.4066 and peg.4067 and peg.4068 and peg.4069 | -
rxn05514: calcium transport in/out via proton antiporter | Ca2+ [cytosol] + H+ [extracellular] ⇌ Ca2+ [extracellular] + H+ [cytosol] | several | 2.A.19.-.- | peg.1712 | -
rxn00461: Phosphoenolpyruvate:UDP-N-acetyl-D-glucosamine | UDP-N-acetylglucosamine + Phosphoenolpyruvate ⇌ Phosphate + H+ + UDP-N-acetylglucosamine enolpyruvate | cytosol | 2.5.1.7 | peg.3193 | -
rxn02285: UDP-N-acetylmuramate:NADP+ oxidoreductase | NADPH + H+ + UDP-N-acetylglucosamine enolpyruvate → NADP + UDP-MurNAc | cytosol | 1.1.1.158, 1.3.1.98 | peg.3984 | -
rxn05527: cytosine transport in via proton symport | H+ [extracellular] + Cytosine [extracellular] ⇌ H+ [cytosol] + Cytosine [cytosol] | several | - | peg.3219 | -
rxn08335: dihydoorotic acid dehydrogenase (quinone8) | S-Dihydroorotate + Ubiquinone-8 → Orotate + Ubiquinol-8 | cytosol | 1.3.3.1, 1.3.5.2 | peg.1025 | -
rxn05681: 2-dehydro-3-deoxy-D-gluconate transport via proton symport, reversible | H+ [extracellular] + 2-keto-3-deoxygluconate [extracellular] ⇌ H+ [cytosol] + 2-keto-3-deoxygluconate [cytosol] | several | - | (peg.159) or (peg.631) | -